One subsystem of iCN718 strain model 696749.3, a genome-scale metabolic model of Acinetobacter baumannii strain 696749.3: 11 reactions and 14 genes.

1. Succinyldiaminopimelate transaminase, EC 2.6.1.17
   2-Oxoglutarate + N-Succinyl-LL-2,6-diaminoheptanedioate <=> L-Glutamate + N-Succinyl-2-L-amino-6-oxoheptanedioate  (cytosol)
   Genes: ABAYE2181

2. Succinyl-diaminopimelate desuccinylase, EC 3.5.1.18
   H2O + N-Succinyl-LL-2,6-diaminoheptanedioate => LL-2,6-Diaminoheptanedioate + Succinate  (cytosol)
   Genes: ABAYE0676

3. Diaminopimelate epimerase, EC 5.1.1.7
   LL-2,6-Diaminoheptanedioate <=> Meso-2,6-Diaminoheptanedioate  (cytosol)
   Genes: ABAYE0861

4. Diaminopimelate decarboxylase, EC 4.1.1.20
   Meso-2,6-Diaminoheptanedioate + H+ => CO2 + L-Lysine  (cytosol)
   Genes: ABAYE0860

5. Lysyl-tRNA synthetase, EC 6.1.1.6
   ATP C10H12N5O13P3 + L-Lysine + TRNA(Lys) => AMP C10H12N5O7P + L-Lysine-tRNA (Lys) + Diphosphate  (cytosol)
   Genes: ABAYE0854 or ABAYE2794

6. Dihydrodipicolinate synthase
   L-Aspartate 4-semialdehyde + Pyruvate => 2,3-Dihydrodipicolinate + 2 H2O + H+  (cytosol)
   Genes: ABAYE0058 or ABAYE2388 or ABAYE2878 or ABAYE3671

7. Dihydrodipicolinate reductase (NADH) reversible, EC 1.3.1.26
   2,3-Dihydrodipicolinate + H+ + Nicotinamide adenine dinucleotide - reduced => Nicotinamide adenine dinucleotide + 2,3,4,5-Tetrahydrodipicolinate  (cytosol)
   Genes: ABAYE0036

8. Tetrahydrodipicolinate succinylase, EC 2.3.1.117
   H2O + Succinyl-CoA + 2,3,4,5-Tetrahydrodipicolinate => Coenzyme A + N-Succinyl-2-L-amino-6-oxoheptanedioate  (cytosol)
   Genes: ABAYE0923

9. Dihydrodipicolinate reductase (NADPH), EC 1.3.1.26
   2,3-Dihydrodipicolinate + H+ + Nicotinamide adenine dinucleotide phosphate - reduced => Nicotinamide adenine dinucleotide phosphate + 2,3,4,5-Tetrahydrodipicolinate  (cytosol)
   Genes: ABAYE0036

10. Homoserine dehydrogenase  NADH   irreversible, EC 1.1.1.3
   L-Aspartate 4-semialdehyde + H+ + Nicotinamide adenine dinucleotide - reduced <=> L-Homoserine + Nicotinamide adenine dinucleotide  (cytosol)
   Genes: ABAYE1937 or ABAYE3530

11. Homoserine dehydrogenase (NADPH), EC 1.1.1.3
   L-Homoserine + Nicotinamide adenine dinucleotide phosphate <=> L-Aspartate 4-semialdehyde + H+ + Nicotinamide adenine dinucleotide phosphate - reduced  (cytosol)
   Genes: ABAYE1937 or ABAYE3530

Genes: ABAYE0058, ABAYE2388, ABAYE2878, ABAYE3671, ABAYE0036, ABAYE0923, ABAYE2181, ABAYE0676, ABAYE0861, ABAYE0860, ABAYE0854, ABAYE2794, ABAYE1937, ABAYE3530

Subsystem: Lysine biosynthesis